Prevotella_bergensis_DSM_17361_SEED_model (Waschina/gapseqEval): Arginine and proline metabolism
Organism: Hallella bergensis DSM 17361
18 reactions and 13 genes.
The model file names no subsystems; reactions are grouped by the subsystem or pathway that their identifiers have in BiGG, VMH, KEGG or MetaCyc, so a group may be only a fragment of its pathway.

1. ATP:L-glutamate 5-phosphotransferase (rxn00179_c0), EC 2.7.2.11
   ATP + L-Glutamate <-> ADP + L-Glutamyl 5-phosphate  (cytosol_0)
   Genes: fig|585502.3.peg.2488

2. L glutamate 5 semialdehyde NADP plus 5 oxidoreductase phosphorylating (rxn02373_c0), EC 1.2.1.41
   NADPH + H+ + L-Glutamyl 5-phosphate -> NADP + Phosphate + L-Glutamate5-semialdehyde  (cytosol_0)
   Genes: fig|585502.3.peg.2487

3. L-glutamate 5-semialdehyde dehydratase (spontaneous) (rxn02374_c0)
   L-Glutamate5-semialdehyde -> H2O + H+ + 1-Pyrroline-5-carboxylate  (cytosol_0)
   Genes: unknown gene

4. L-Proline:NADP+ 5-oxidoreductase (rxn00931_c0), EC 1.5.1.2
   NADP + L-Proline <-> NADPH + 2 H+ + 1-Pyrroline-5-carboxylate  (cytosol_0)
   Genes: fig|585502.3.peg.2491

5. L-Proline:NAD+ 5-oxidoreductase (rxn00929_c0), EC 1.5.1.2
   NAD + L-Proline <-> NADH + 2 H+ + 1-Pyrroline-5-carboxylate  (cytosol_0)
   Genes: fig|585502.3.peg.2491

6. Creatinine iminohydrolase (rxn02090_c0), EC 3.5.4.1, 3.5.4.21
   H2O + H+ + Creatinine <-> NH3 + N-Methylhydantoin  (cytosol_0)
   Genes: fig|585502.3.peg.346

7. 1-Pyrroline-4-hydroxy-2-carboxylate aminohydrolase (decyclizing) (rxn01635_c0), EC 3.5.4.22
   NH3 + 2,5-Dioxopentanoate -> H2O + H+ + 1-Pyrroline-4-hydroxy-2-carboxylate  (cytosol_0)
   Genes: fig|585502.3.peg.1718

8. carbamoyl-phosphate:N2-succinyl-L-ornithine carbamoyltransferase (rxn14372_c0), EC 2.1.3.11
   H+ + Carbamoylphosphate + N2-Succinyl-L-ornithine <-> Phosphate + N-Succinyl-L-citrulline  (cytosol_0)
   Genes: fig|585502.3.peg.2486

9. gamma-glutamyl-gamma aminobutyric acid dehydrogenase (rxn05127_c0), EC 1.2.1.-
   H2O + NADP + gamma-glutamyl-gamma-butyraldehyde -> NADPH + 2 H+ + gamma-Glutamyl-GABA  (cytosol_0)
   Genes: fig|585502.3.peg.824

10. 4-Guanidinobutanamide amidohydrolase (rxn02275_c0), EC 3.5.1.4
   H2O + 4-Guanidinobutanamide -> NH3 + 4-Guanidinobutanoate  (cytosol_0)
   Genes: fig|585502.3.peg.1548

11. 4-Guanidinobutanoate amidinohydrolase (rxn01462_c0), EC 3.5.3.7
   H2O + 4-Guanidinobutanoate <-> Urea + GABA  (cytosol_0)
   Genes: fig|585502.3.peg.97

12. L arginine carboxy lyase agmatine forming (rxn00405_c0), EC 4.1.1.19
   L-Arginine + H+ -> CO2 + Agmatine  (cytosol_0)
   Genes: fig|585502.3.peg.2024

13. Agmatine iminohydrolase (rxn01029_c0), EC 3.5.3.12
   H2O + Agmatine -> NH3 + N-Carbamoylputrescine  (cytosol_0)
   Genes: fig|585502.3.peg.1027

14. carbamoyl-phosphate:N2-acetyl-L-ornithine carbamoyltransferase (rxn05012_c0), EC 2.1.3.9
   Carbamoylphosphate + N-Acetylornithine -> Phosphate + H+ + N-Acetyl-L-citrulline  (cytosol_0)
   Genes: fig|585502.3.peg.665

15. 4-aminobutanal:NAD+ 1-oxidoreductase (rxn01851_c0), EC 1.2.1.-, 1.2.1.19, 1.2.1.3
   H2O + NAD + 4-Aminobutanal -> NADH + 2 H+ + GABA  (cytosol_0)
   Genes: fig|585502.3.peg.824

16. rxn05126 (rxn05126_c0), EC 1.2.1.-
   H2O + NAD + gamma-glutamyl-gamma-butyraldehyde -> NADH + 2 H+ + gamma-Glutamyl-GABA  (cytosol_0)
   Genes: fig|585502.3.peg.824

17. L-Arginine amidinohydrolase (rxn00394_c0), EC 3.5.3.1
   L-Arginine + H2O -> Ornithine + Urea  (cytosol_0)
   Genes: unknown gene

18. L ornithine carboxy lyase putrescine forming (rxn00470_c0), EC 4.1.1.17
   Ornithine + H+ -> CO2 + Putrescine  (cytosol_0)
   Genes: fig|585502.3.peg.724